# De Novo Triacylglycerol Biosynthesis TG(i-21:0/i-16:0/12:0) (SMP0148550)

Organism: Mus musculus
Category: Metabolite Pathway / Metabolic

## Summary
A triglyceride (TG, triacylglycerol, TAG, or triacylglyceride) is an ester derived from glycerol and three fatty acids. Triglycerides are the main constituents of body fat in humans and other animals, as well as vegetable fat. They are also present in the blood to enable the bidirectional transference of adipose fat and blood glucose from the liver, and are a major component of human skin oils. (Wikipedia) De novo biosynthesis of triglycerides is also known as the phosphatidic acid pathway, and it is mainly associated with the liver and adipose tissue. All membrane-localized enzymes are coloured dark green in the image. First, dihydroxyacetone phosphate (or glycerone phosphate) from glycolysis is used by the cytosolic enzyme glycerol-3-phosphate dehydrogenase [NAD(+)] to synthesize sn-glycerol 3-phosphate. Second, the mitochondrial outer membrane enzyme glycerol-3-phosphate acyltransferase esterifies an acyl-group to the sn-1 position of sn-glycerol 3-phosphate to form 1-acyl-sn-glycerol 3-phosphate (lysophosphatidic acid or LPA). The next three steps are localized to the endoplasmic reticulum membrane. The enzyme 1-acyl-sn-glycerol-3-phosphate acyltransferase converts LPA into phosphatidic acid (1,2-diacyl-sn-glycerol 3-phosphate) by esterifying an acyl-group to the sn-2 position of the glycerol backbone. Next, magnesium-dependent phosphatidate phosphatase catalyzes the conversion of phosphatidic acid into diacylglycerol. Last, the enzyme diacylglycerol O-acyltransferase synthesizes triacylglycerol from diacylglycerol and a fatty acyl-CoA.

## Proteins
Glycerol-3-phosphate dehydrogenase [NAD(+)], cytoplasmic (Gpd1, P13707)

## Metabolites
Coenzyme A; DG(i-21:0/i-16:0/0:0); Dihydroxyacetone phosphate; Glycerol 3-phosphate; Hydrogen Ion; Isoheneicosanoyl-CoA; Isohexadecanoyl-CoA; Lauroyl-CoA; LysoPA(i-21:0/0:0); NAD; NADH; PA(i-21:0/i-16:0); Phosphate; TG(i-21:0/i-16:0/12:0); Water

## Reactions among these elements
1. Dihydroxyacetone phosphate + NADH => Glycerol 3-phosphate + NAD; catalysed by Glycerol-3-phosphate dehydrogenase [NAD(+)], cytoplasmic (Gpd1)
2. Isoheneicosanoyl-CoA + Glycerol 3-phosphate => Coenzyme A + LysoPA(i-21:0/0:0); catalysed by Glycerol-3-phosphate acyltransferase (Gpam)
3. LysoPA(i-21:0/0:0) + Isohexadecanoyl-CoA => Coenzyme A + PA(i-21:0/i-16:0); catalysed by 1-Acyl-sn-glycerol-3-phosphate acyltransferase (Agpat2)
4. PA(i-21:0/i-16:0) + Water => DG(i-21:0/i-16:0/0:0) + Phosphate; catalysed by Phosphatidate phosphatase (Lpin1)
5. DG(i-21:0/i-16:0/0:0) + Lauroyl-CoA => TG(i-21:0/i-16:0/12:0) + Coenzyme A; catalysed by Diacylglycerol O-acyltransferase

## References
PMID 3027100, PMID 3755721, PMID 3015943, PMID 1721057, PMID 16682971, PMID 16141072, PMID 9299423, PMID 14656967, PMID 15367102, PMID 11792863, PMID 11138012, PMID 9789033